CS_bin_1_pep (JianfengLiu1/Biohydrogen_GEMs_iMeta): Methionine Metabolism
Organism: an organism or community that the file does not name
17 reactions and 8 genes.
The model file names no subsystems; reactions are grouped by the subsystem or pathway that their identifiers have in BiGG, VMH, KEGG or MetaCyc, so a group may be only a fragment of its pathway.

1. Adenosylhomocysteinase (AHCi), EC 3.3.1.1
   S-Adenosyl-L-homocysteine + H2O <-> Adenosine + L-Homocysteine  (cytosol)
   Genes: CS_bin_1_GM001149

2. Cystathionine beta synthase (CYSTS), EC 4.2.1.22
   L-Homocysteine + L-Serine -> L-Cystathionine + H2O  (cytosol)
   Genes: CS_bin_1_GM001194

3. Cystathionine g lyase (CYSTGL), EC 4.4.1.1
   L-Cystathionine + H2O -> 2-Oxobutanoate + L-Cysteine + Ammonium  (cytosol)
   Genes: CS_bin_1_GM001195

4. Metb1 (rev) (METB1), EC 2.5.1.48
   O Acetyl L homoserine + L-Cysteine <-> Acetate + L-Cystathionine + H+  (cytosol)
   Genes: CS_bin_1_GM001195

5. Cystathionine b-lyase (CYSTL), EC 4.4.1.8
   L-Cystathionine + H2O -> L-Homocysteine + Ammonium + Pyruvate  (cytosol)
   Genes: CS_bin_1_GM001195

6. Methionine synthase (METS), EC 2.1.1.13
   5-Methyltetrahydrofolate + L-Homocysteine -> H+ + L-Methionine + 5,6,7,8-Tetrahydrofolate  (cytosol)
   Genes: CS_bin_1_GM000300

7. Methionine adenosyltransferase (METAT), EC 2.5.1.6
   ATP + H2O + L-Methionine -> S-Adenosyl-L-methionine + Phosphate + Diphosphate  (cytosol)
   Genes: CS_bin_1_GM001150

8. Methionine g lyase (METGL), EC 4.4.1.11
   H2O + L-Methionine -> 2-Oxobutanoate + Methanethiol + Ammonium  (cytosol)
   Genes: CS_bin_1_GM001195

9. Methionine oxidation (spontaneous) (METOX1s)
   Hydrogen peroxide + L-Methionine -> H2O + L-Methionine Sulfoxide  (cytosol)
   Genes: none (spontaneous)

10. L-methionine-S-oxide reductase (METSOXR1), EC 1.8.4.13, 1.8.4.14
   L-Methionine Sulfoxide + Reduced thioredoxin -> H2O + L-Methionine + Oxidized thioredoxin  (cytosol)
   Genes: CS_bin_1_GM000134 or CS_bin_1_GM000827

11. Methionine oxidation 2 (spontaneous) (METOX2s)
   Hydrogen peroxide + L-Methionine -> H2O + L-methionine-R-sulfoxide  (cytosol)
   Genes: none (spontaneous)

12. L-methionine-R-sulfoxide reductase (METSOXR2), EC 1.8.4.14
   L-methionine-R-sulfoxide + Reduced thioredoxin -> H2O + L-Methionine + Oxidized thioredoxin  (cytosol)
   Genes: CS_bin_1_GM000827 or CS_bin_1_GM001711 or (CS_bin_1_GM000827 and CS_bin_1_GM001711)

13. O succinylhomoserine lyase  H2S (SHSL2), EC 2.5.1.-, 2.5.1.48
   Hydrogen sulfide + O-Succinyl-L-homoserine <-> L-Homocysteine + Succinate + H+  (cytosol)
   Genes: CS_bin_1_GM001195

14. O-succinylhomoserine lyase (H2S) (SHSL2r), EC 2.5.1.-, 2.5.1.48
   Hydrogen sulfide + O-Succinyl-L-homoserine <-> H+ + L-Homocysteine + Succinate  (cytosol)
   Genes: CS_bin_1_GM001195

15. O-succinylhomoserine lyase (L-cysteine) (SHSL1), EC 2.5.1.48
   L-Cysteine + O-Succinyl-L-homoserine -> L-Cystathionine + H+ + Succinate  (cytosol)
   Genes: CS_bin_1_GM001195

16. O acetylhomoserine  thiol  lyase (AHSERL2), EC 2.5.1.49
   O Acetyl L homoserine + Hydrogen sulfide -> Acetate + H+ + L-Homocysteine  (cytosol)
   Genes: CS_bin_1_GM001195

17. O succinylhomoserine lyase  elimination   reversible (SHSL4r), EC 2.5.1.48, 4.2.99.9
   H2O + O-Succinyl-L-homoserine -> 2-Oxobutanoate + H+ + Ammonium + Succinate  (cytosol)
   Genes: CS_bin_1_GM001195